One subsystem of AGORA2 Enterococcus faecalis TX1346, a genome-scale metabolic model of Enterococcus faecalis TX1346, version 2.01: 171 reactions and 183 genes (part 1 of 2).

reaction | equation | compartment | EC | gene rule | PMID
1,5-Diaminopentane (cadaverine) export | 1,5-Diaminopentane [cytosol] → 1,5-Diaminopentane [extracellular space] | several | - | - | -
2-Oxobutanoate transport via proton symport, reversible | 2-Oxobutanoate [extracellular space] + proton [extracellular space] ⇌ 2-Oxobutanoate [cytosol] + proton [cytosol] | several | - | - | -
4-aminobenzoic acid transport via proton symport | 4-Aminobenzoate [extracellular space] + proton [extracellular space] → 4-Aminobenzoate [cytosol] + proton [cytosol] | several | - | - | -
5-Fluorouracil transport via Faciliated Diffusion | 5-Fluorouracil [extracellular space] ⇌ 5-Fluorouracil [cytosol] | several | - | - | -
Acetaldehyde Reversible Transport | Acetaldehyde [extracellular space] ⇌ Acetaldehyde [cytosol] | several | - | - | -
N-acetylglucosamine transport via proton symport irreversible | N-acetyl-D-glucosamine [extracellular space] + proton [extracellular space] → N-acetyl-D-glucosamine [cytosol] + proton [cytosol] | several | - | - | -
N-Acetyl-D-glucosamine transport via PEP:Pyr PTS | N-acetyl-D-glucosamine [extracellular space] + Phosphoenolpyruvate [cytosol] → N-acetyl-D-glucosamine 6-phosphate(2-) [cytosol] + Pyruvate [cytosol] | several | 2.7.1.69 | HMPREF9519_RS16695 and HMPREF9519_RS16695 and unknown gene and HMPREF9519_RS17035 | -
Transport of Pyruvate Reversible via Proton Symport | proton [extracellular space] + Pyruvate [extracellular space] ⇌ proton [cytosol] + Pyruvate [cytosol] | several | - | - | -
R acetoin diffusion | (R)-Acetoin [extracellular space] ⇌ (R)-Acetoin [cytosol] | several | - | - | -
acetate transporter | Acetate [extracellular space] ⇌ Acetate [cytosol] | several | - | - | -
adenine transport in via proton symport | Adenine [extracellular space] + proton [extracellular space] → Adenine [cytosol] + proton [cytosol] | several | - | - | -
Adenosine Transport Cnt3 | Adenosine [extracellular space] + proton [extracellular space] ⇌ Adenosine [cytosol] + proton [cytosol] | several | - | - | -
Adenosylcobalamin transport via ABC system | Adenosylcobalamin [extracellular space] + ATP [cytosol] + Water [cytosol] → Adenosylcobalamin [cytosol] + ADP [cytosol] + proton [cytosol] + hydrogenphosphate [cytosol] | several | - | 749516.3.2501_55.peg or 749516.3.2502_56.peg | -
L-alanyl-L-aspartate transport via ABC system | L-alanyl-L-aspartate [extracellular space] + ATP [cytosol] + Water [cytosol] → ADP [cytosol] + L-alanyl-L-aspartate [cytosol] + proton [cytosol] + hydrogenphosphate [cytosol] | several | - | (HMPREF9519_RS13100 or HMPREF9519_RS03740) or (HMPREF9519_RS13090 or HMPREF9519_RS03750) or (HMPREF9519_RS13105 or HMPREF9519_RS03745) or (HMPREF9519_RS13085 or HMPREF9519_RS13005 or HMPREF9519_RS03765 or HMPREF9519_RS16705 or HMPREF9519_RS05725 or HMPREF9519_RS10805 or HMPREF9519_RS14305 or HMPREF9519_RS03500 or HMPREF9519_RS05310 or HMPREF9519_RS04310 or HMPREF9519_RS07250) | -
L-alanyl-L-glutamine transport via ABC system | L-alanyl-L-glutamine [extracellular space] + ATP [cytosol] + Water [cytosol] → ADP [cytosol] + L-alanyl-L-glutamine [cytosol] + proton [cytosol] + hydrogenphosphate [cytosol] | several | - | (HMPREF9519_RS03740 or HMPREF9519_RS13100) or (HMPREF9519_RS13090 or HMPREF9519_RS03750) or (HMPREF9519_RS03745 or HMPREF9519_RS13105) or (HMPREF9519_RS16705 or HMPREF9519_RS13085 or HMPREF9519_RS13005 or HMPREF9519_RS03765 or HMPREF9519_RS04310 or HMPREF9519_RS07250 or HMPREF9519_RS05310 or HMPREF9519_RS10805 or HMPREF9519_RS05725 or HMPREF9519_RS14305 or HMPREF9519_RS03500) | -
L-alanyl-L-glutamate transport via ABC system | L-alanyl-L-glutamate [extracellular space] + ATP [cytosol] + Water [cytosol] → ADP [cytosol] + L-alanyl-L-glutamate [cytosol] + proton [cytosol] + hydrogenphosphate [cytosol] | several | - | (HMPREF9519_RS03740 or HMPREF9519_RS13100) or (HMPREF9519_RS13090 or HMPREF9519_RS03750) or (HMPREF9519_RS03745 or HMPREF9519_RS13105) or (HMPREF9519_RS16705 or HMPREF9519_RS03765 or HMPREF9519_RS13085 or HMPREF9519_RS13005 or HMPREF9519_RS05310 or HMPREF9519_RS04310 or HMPREF9519_RS07250 or HMPREF9519_RS14305 or HMPREF9519_RS03500 or HMPREF9519_RS05725 or HMPREF9519_RS10805) | -
L-alanylglycine transport via ABC system | L-alanylglycine [extracellular space] + ATP [cytosol] + Water [cytosol] → ADP [cytosol] + L-alanylglycine [cytosol] + proton [cytosol] + hydrogenphosphate [cytosol] | several | - | (HMPREF9519_RS13100 or HMPREF9519_RS03740) or (HMPREF9519_RS03750 or HMPREF9519_RS13090) or (HMPREF9519_RS13105 or HMPREF9519_RS03745) or (HMPREF9519_RS05725 or HMPREF9519_RS10805 or HMPREF9519_RS03500 or HMPREF9519_RS14305 or HMPREF9519_RS05310 or HMPREF9519_RS07250 or HMPREF9519_RS04310 or HMPREF9519_RS13005 or HMPREF9519_RS13085 or HMPREF9519_RS03765 or HMPREF9519_RS16705) | -
L-alanyl-L-histidine transport via ABC system | L-alanyl-L-histidine [extracellular space] + ATP [cytosol] + Water [cytosol] → ADP [cytosol] + L-alanyl-L-histidine [cytosol] + proton [cytosol] + hydrogenphosphate [cytosol] | several | - | (HMPREF9519_RS03740 or HMPREF9519_RS13100) or (HMPREF9519_RS03750 or HMPREF9519_RS13090) or (HMPREF9519_RS03745 or HMPREF9519_RS13105) or (HMPREF9519_RS16705 or HMPREF9519_RS13085 or HMPREF9519_RS13005 or HMPREF9519_RS03765 or HMPREF9519_RS04310 or HMPREF9519_RS07250 or HMPREF9519_RS05310 or HMPREF9519_RS10805 or HMPREF9519_RS05725 or HMPREF9519_RS14305 or HMPREF9519_RS03500) | -
L-alanyl-L-leucine transport via ABC system | L-alanyl-L-leucine [extracellular space] + ATP [cytosol] + Water [cytosol] → ADP [cytosol] + L-alanyl-L-leucine [cytosol] + proton [cytosol] + hydrogenphosphate [cytosol] | several | - | (HMPREF9519_RS03740 or HMPREF9519_RS13100) or (HMPREF9519_RS03750 or HMPREF9519_RS13090) or (HMPREF9519_RS03745 or HMPREF9519_RS13105) or (HMPREF9519_RS16705 or HMPREF9519_RS03765 or HMPREF9519_RS13005 or HMPREF9519_RS13085 or HMPREF9519_RS05310 or HMPREF9519_RS04310 or HMPREF9519_RS07250 or HMPREF9519_RS03500 or HMPREF9519_RS14305 or HMPREF9519_RS05725 or HMPREF9519_RS10805) | -
Transport of Alanine via Pat4 | L-alanine [extracellular space] ⇌ L-alanine [cytosol] | several | - | 749516.3.305.peg | -
L-alanyl-L-threonine transport via ABC system | L-alanyl-L-threonine [extracellular space] + ATP [cytosol] + Water [cytosol] → ADP [cytosol] + L-alanyl-L-threonine [cytosol] + proton [cytosol] + hydrogenphosphate [cytosol] | several | - | (HMPREF9519_RS03740 or HMPREF9519_RS13100) or (HMPREF9519_RS13090 or HMPREF9519_RS03750) or (HMPREF9519_RS03745 or HMPREF9519_RS13105) or (HMPREF9519_RS04310 or HMPREF9519_RS07250 or HMPREF9519_RS05310 or HMPREF9519_RS10805 or HMPREF9519_RS05725 or HMPREF9519_RS14305 or HMPREF9519_RS03500 or HMPREF9519_RS16705 or HMPREF9519_RS13005 or HMPREF9519_RS13085 or HMPREF9519_RS03765) | -
Allatoin transport in via proton symport | Allantoin [extracellular space] + proton [extracellular space] ⇌ Allantoin [cytosol] + proton [cytosol] | several | - | HMPREF9519_RS13765 or (HMPREF9519_RS12425 or WP_002395850.1) | -
arbutin transport via PEP:Pyr PTS | Arbutin [extracellular space] + Phosphoenolpyruvate [cytosol] → Arbutin 6-phosphate [cytosol] + Pyruvate [cytosol] | several | - | unknown gene and (HMPREF9519_RS16220 or HMPREF9519_RS15520 or HMPREF9519_RS11260) and (HMPREF9519_RS15520 or HMPREF9519_RS16220 or HMPREF9519_RS11260) and (HMPREF9519_RS16220 or HMPREF9519_RS15520 or HMPREF9519_RS11260) and HMPREF9519_RS17035 | -
L-arabinose transport via ABC system | L-arabinose [extracellular space] + ATP [cytosol] + Water [cytosol] → ADP [cytosol] + L-arabinose [cytosol] + proton [cytosol] + hydrogenphosphate [cytosol] | several | 3.6.3.17 | (HMPREF9519_RS09705 and HMPREF9519_RS09700 and HMPREF9519_RS09710) or HMPREF9519_RS10925 | -
L-arginine transport via ABC system | L-arginine [extracellular space] + ATP [cytosol] + Water [cytosol] → ADP [cytosol] + L-arginine [cytosol] + proton [cytosol] + hydrogenphosphate [cytosol] | several | 3.6.3.21 | 749516.3.94_30.peg | -
Y+Lat2 Utilized Transport | L-arginine [extracellular space] + Ornithine [cytosol] ⇌ L-arginine [cytosol] + Ornithine [extracellular space] | several | - | 749516.3.2284.peg | -
L arginine transport in via proton symport | L-arginine [extracellular space] + proton [extracellular space] → L-arginine [cytosol] + proton [cytosol] | several | - | - | -
arsenobetaine transport in via ABC system | Arsenobetaine [extracellular space] + ATP [cytosol] + Water [cytosol] → ADP [cytosol] + Arsenobetaine [cytosol] + proton [cytosol] + hydrogenphosphate [cytosol] | several | - | HMPREF9519_RS09555 and HMPREF9519_RS09560 and HMPREF9519_RS09555 | -
L-asparagine reversible transport via proton symport | L-asparagine [extracellular space] + proton [extracellular space] ⇌ L-asparagine [cytosol] + proton [cytosol] | several | - | - | -
L-aspartate reversible transport via proton symport | L-aspartate [extracellular space] + proton [extracellular space] ⇌ L-aspartate [cytosol] + proton [cytosol] | several | - | - | -
Calcium transport via proton antiport, irreversible | calcium(2+) [extracellular space] + proton [cytosol] → calcium(2+) [cytosol] + proton [extracellular space] | several | - | - | -
Cob(1)alamin transport via ABC system | ATP [cytosol] + Cob(I)alamin [extracellular space] + Water [cytosol] → ADP [cytosol] + Cob(I)alamin [cytosol] + proton [cytosol] + hydrogenphosphate [cytosol] | several | 3.6.3.33 | HMPREF9519_RS16070 and HMPREF9519_RS16075 and unknown gene and HMPREF9519_RS16065 | -
Cob(II)alamin transport via ABC system | ATP [cytosol] + Cob(II)alamin [extracellular space] + Water [cytosol] → ADP [cytosol] + Cob(II)alamin [cytosol] + proton [cytosol] + hydrogenphosphate [cytosol] | several | - | HMPREF9519_RS16065 and HMPREF9519_RS16070 and HMPREF9519_RS16075 | -
cadmium transport out via ABC system | ATP [cytosol] + Cadmium [cytosol] + Water [cytosol] → ADP [cytosol] + Cadmium [extracellular space] + proton [cytosol] + hydrogenphosphate [cytosol] | several | 3.6.3.3, 3.6.3.46 | HMPREF9519_RS12915 or HMPREF9519_RS11380 or HMPREF9519_RS06480 or HMPREF9519_RS03915 | -
cellobiose transport via PEPPyr PTS | cellobiose [extracellular space] + Phosphoenolpyruvate [cytosol] → 6-Phospho-beta-D-glucosyl-(1,4)-D-glucose [cytosol] + Pyruvate [cytosol] | several | - | (HMPREF9519_RS11585 and (HMPREF9519_RS14385 or HMPREF9519_RS11610 or HMPREF9519_RS15010 or HMPREF9519_RS16605 or HMPREF9519_RS05115 or HMPREF9519_RS11580)) or (HMPREF9519_RS04205 or HMPREF9519_RS11615 or HMPREF9519_RS11590 or HMPREF9519_RS05110) | -
L-cysteinylglycine transport via ABC system | ATP [cytosol] + L-cysteinylglycine [extracellular space] + Water [cytosol] → ADP [cytosol] + L-cysteinylglycine [cytosol] + proton [cytosol] + hydrogenphosphate [cytosol] | several | - | (HMPREF9519_RS03740 or HMPREF9519_RS13100) or (HMPREF9519_RS03750 or HMPREF9519_RS13090) or (HMPREF9519_RS13105 or HMPREF9519_RS03745) or (HMPREF9519_RS16705 or HMPREF9519_RS03765 or HMPREF9519_RS13005 or HMPREF9519_RS13085 or HMPREF9519_RS05310 or HMPREF9519_RS04310 or HMPREF9519_RS07250 or HMPREF9519_RS14305 or HMPREF9519_RS03500 or HMPREF9519_RS05725 or HMPREF9519_RS10805) | -
choline transport via ABC system | ATP [cytosol] + Choline [extracellular space] + Water [cytosol] → ADP [cytosol] + Choline [cytosol] + proton [cytosol] + hydrogenphosphate [cytosol] | several | - | HMPREF9519_RS03965 and HMPREF9519_RS03960 and HMPREF9519_RS03950 and HMPREF9519_RS03955 | -
Choline ABC transport | ATP [cytosol] + Choline sulfate [extracellular space] + Water [cytosol] → ADP [cytosol] + Choline sulfate [cytosol] + proton [cytosol] + hydrogenphosphate [cytosol] | several | - | HMPREF9519_RS03960 and HMPREF9519_RS03965 and HMPREF9519_RS03950 and HMPREF9519_RS03955 | -
citrate transport in via proton symport | Citrate [extracellular space] + proton [extracellular space] → Citrate [cytosol] + proton [cytosol] | several | - | - | -
CO2 Transporter via Diffusion | Carbon dioxide [extracellular space] ⇌ Carbon dioxide [cytosol] | several | - | - | -
cobalt transport in/out via permease (no H+) | Co2+ [cytosol] ⇌ Co2+ [extracellular space] | several | - | HMPREF9519_RS11740 | -
L-carnitine transport via ABC system | ATP [cytosol] + L-Carnitine [extracellular space] + Water [cytosol] → ADP [cytosol] + L-Carnitine [cytosol] + proton [cytosol] + hydrogenphosphate [cytosol] | several | - | HMPREF9519_RS03955 and HMPREF9519_RS03965 and HMPREF9519_RS03950 and HMPREF9519_RS03960 | -
cytosine transport in via proton symport | cytosine [extracellular space] + proton [extracellular space] → cytosine [cytosol] + proton [cytosol] | several | - | (unknown gene and WP_033657921.1) or HMPREF9519_RS13765 | -
Crotono-betaine ABC transport | ATP [cytosol] + crotonobetaine [extracellular space] + Water [cytosol] → ADP [cytosol] + crotonobetaine [cytosol] + proton [cytosol] + hydrogenphosphate [cytosol] | several | - | HMPREF9519_RS09555 and HMPREF9519_RS09560 and HMPREF9519_RS09555 | -
L-cysteine reversible transport via proton symport | L-cysteine [extracellular space] + proton [extracellular space] ⇌ L-cysteine [cytosol] + proton [cytosol] | several | - | - | -
Gemcitabine (2,2-difluorodeoxycytidine) Purine nucleoside ABC transporter | ATP [cytosol] + Gemcitabine [extracellular space] + Water [cytosol] → ADP [cytosol] + Gemcitabine [cytosol] + proton [cytosol] + hydrogenphosphate [cytosol] | several | - | 749516.3.2257_25.peg or 749516.3.2258_24.peg or 749516.3.2259_23.peg | -
2,2-Difluorodeoxyuridine export | 2,2-Difluorodeoxyuridine [cytosol] → 2,2-Difluorodeoxyuridine [extracellular space] | several | - | 749516.3.2257_25.peg or 749516.3.2258_24.peg or 749516.3.2259_23.peg | -
L-Dopa/Dopamine antiport | L-dopa [extracellular space] + Dopamine [cytosol] ⇌ L-dopa [cytosol] + Dopamine [extracellular space] | several | - | 749516.3.1056.peg | -
L-Dopa/Dopamine antiport via Na+ and proton | L-dopa [extracellular space] + Dopamine [cytosol] + proton [cytosol] + Sodium [extracellular space] ⇌ L-dopa [cytosol] + Dopamine [extracellular space] + proton [extracellular space] + Sodium [cytosol] | several | - | 749516.3.1055.peg | -
Deoxyribose transport via ABC system | ATP [cytosol] + 2-deoxy-D-ribose [extracellular space] + Water [cytosol] → ADP [cytosol] + 2-deoxy-D-ribose [cytosol] + proton [cytosol] + hydrogenphosphate [cytosol] | several | - | unknown genes and HMPREF9519_RS04410 and unknown gene | -
Ethanolamine transport in via proton symport | Ethanolamine [extracellular space] + proton [extracellular space] → Ethanolamine [cytosol] + proton [cytosol] | several | - | HMPREF9519_RS16165 | -
ethanol reversible transport via proton symport | Ethanol [extracellular space] + proton [extracellular space] ⇌ Ethanol [cytosol] + proton [cytosol] | several | - | - | -
5-fluorocytosine transport via Faciliated Diffusion | 5-Fluorocytosine [extracellular space] ⇌ 5-Fluorocytosine [cytosol] | several | - | - | -
iron (II) transport via ABC system | ATP [cytosol] + Fe2+ [extracellular space] + Water [cytosol] → ADP [cytosol] + Fe2+ [cytosol] + proton [cytosol] + hydrogenphosphate [cytosol] | several | - | HMPREF9519_RS08780 or WP_002355363.1 | -
iron (III) transport via ABC system | ATP [cytosol] + Fe3+ [extracellular space] + Water [cytosol] → ADP [cytosol] + Fe3+ [cytosol] + proton [cytosol] + hydrogenphosphate [cytosol] | several | 3.6.3.30 | - | -
Ferrichrome transport via ABC module | ATP [cytosol] + Ferrichrome [extracellular space] + Water [cytosol] → ADP [cytosol] + Ferrichrome [cytosol] + proton [cytosol] + hydrogenphosphate [cytosol] | several | - | (HMPREF9519_RS13010 and (HMPREF9519_RS13020 or HMPREF9519_RS13025) and HMPREF9519_RS13015) or (HMPREF9519_RS14765 and unknown genes | -
Folate Transport by ABCa11 | ATP [cytosol] + Folate [cytosol] + Water [cytosol] → ADP [cytosol] + Folate [extracellular space] + proton [cytosol] + hydrogenphosphate [cytosol] | several | - | 749516.3.1501_25.peg or 749516.3.2207_27.peg | -
Folate secretion | Folate [cytosol] → Folate [extracellular space] | several | - | - | -
formate transport in via proton symport | Formate [extracellular space] + proton [extracellular space] ⇌ Formate [cytosol] + proton [cytosol] | several | - | HMPREF9519_RS10665 or HMPREF9519_RS06410 | -
D-fructose transport via PEP:Pyr PTS | D-Fructose [extracellular space] + Phosphoenolpyruvate [cytosol] → D-Fructose 1-phosphate [cytosol] + Pyruvate [cytosol] | several | - | (HMPREF9519_RS16670 or HMPREF9519_RS17005 or HMPREF9519_RS16680) and HMPREF9519_RS17035 and (HMPREF9519_RS16680 or HMPREF9519_RS17005 or HMPREF9519_RS16670) and unknown gene and (HMPREF9519_RS16675 or HMPREF9519_RS16670 or HMPREF9519_RS17005 or HMPREF9519_RS16680) | -
Transport of D-Fructose via Uniport | D-Fructose [extracellular space] ⇌ D-Fructose [cytosol] | several | - | - | -
Galactitol transport via PEP:Pyr PTS | galactitol [extracellular space] + Phosphoenolpyruvate [cytosol] → Galactitol 1-phosphate [cytosol] + Pyruvate [cytosol] | several | - | unknown gene and HMPREF9519_RS17035 and unknown genes | -
D-galactose transport via ABC system | ATP [cytosol] + D-Galactose [extracellular space] + Water [cytosol] → ADP [cytosol] + D-Galactose [cytosol] + proton [cytosol] + hydrogenphosphate [cytosol] | several | 3.6.3.17 | - | -
D-glucosamine transport via PEP:Pyr PTS | D-Glucosamine [extracellular space] + Phosphoenolpyruvate [cytosol] → D-Glucosamine 6-phosphate [cytosol] + Pyruvate [cytosol] | several | - | HMPREF9519_RS17035 and unknown gene | -
gbbtn[c] ABC transport | ATP [cytosol] + gamma-butyrobetaine [extracellular space] + Water [cytosol] → ADP [cytosol] + gamma-butyrobetaine [cytosol] + proton [cytosol] + hydrogenphosphate [cytosol] | several | - | HMPREF9519_RS09555 and HMPREF9519_RS09555 and HMPREF9519_RS09560 | -
D-gluconate transport via proton symport, reversible | D-gluconate [extracellular space] + proton [extracellular space] ⇌ D-gluconate [cytosol] + proton [cytosol] | several | - | - | -
D-glucose transport via ABC system | ATP [cytosol] + D-glucose [extracellular space] + Water [cytosol] → ADP [cytosol] + D-glucose [cytosol] + proton [cytosol] + hydrogenphosphate [cytosol] | several | 3.6.3.17 | (HMPREF9519_RS09710 and HMPREF9519_RS09700 and HMPREF9519_RS09705) or HMPREF9519_RS10925 | -
D-glucose transport via PEP:Pyr PTS | D-glucose [extracellular space] + Phosphoenolpyruvate [cytosol] → D-Glucose 6-phosphate [cytosol] + Pyruvate [cytosol] | several | - | unknown genes and HMPREF9519_RS10195) or (unknown gene and HMPREF9519_RS10195 and unknown genes and HMPREF9519_RS17035) or (HMPREF9519_RS11020 and HMPREF9519_RS11020) | -
L-glutamate transport via proton symport, reversible | L-glutamate [extracellular space] + proton [extracellular space] ⇌ L-glutamate [cytosol] + proton [cytosol] | several | - | HMPREF9519_RS13920 | -
Glycyl-L-asparagine transport via ABC system | ATP [cytosol] + Glycyl-L-asparagine [extracellular space] + Water [cytosol] → ADP [cytosol] + Glycyl-L-asparagine [cytosol] + proton [cytosol] + hydrogenphosphate [cytosol] | several | - | (HMPREF9519_RS13100 or HMPREF9519_RS03740) or (HMPREF9519_RS03750 or HMPREF9519_RS13090) or (HMPREF9519_RS13105 or HMPREF9519_RS03745) or (HMPREF9519_RS03765 or HMPREF9519_RS13005 or HMPREF9519_RS13085 or HMPREF9519_RS16705 or HMPREF9519_RS14305 or HMPREF9519_RS03500 or HMPREF9519_RS05725 or HMPREF9519_RS10805 or HMPREF9519_RS05310 or HMPREF9519_RS07250 or HMPREF9519_RS04310) | -
Glycyl-L-aspartate transport via ABC system | ATP [cytosol] + Glycyl-L-aspartate [extracellular space] + Water [cytosol] → ADP [cytosol] + Glycyl-L-aspartate [cytosol] + proton [cytosol] + hydrogenphosphate [cytosol] | several | - | (HMPREF9519_RS13100 or HMPREF9519_RS03740) or (HMPREF9519_RS13090 or HMPREF9519_RS03750) or (HMPREF9519_RS13105 or HMPREF9519_RS03745) or (HMPREF9519_RS04310 or HMPREF9519_RS07250 or HMPREF9519_RS05310 or HMPREF9519_RS03500 or HMPREF9519_RS14305 or HMPREF9519_RS10805 or HMPREF9519_RS05725 or HMPREF9519_RS16705 or HMPREF9519_RS03765 or HMPREF9519_RS13005 or HMPREF9519_RS13085) | -
Glycine betaine transport via ABC system | ATP [cytosol] + glycine betaine [extracellular space] + Water [cytosol] → ADP [cytosol] + glycine betaine [cytosol] + proton [cytosol] + hydrogenphosphate [cytosol] | several | - | (HMPREF9519_RS09560 and HMPREF9519_RS09555 and HMPREF9519_RS09555) or HMPREF9519_RS08280 or HMPREF9519_RS08275 or HMPREF9519_RS09560 | -
Gly-Cys ABC transporter | ATP [cytosol] + Gly-Cys [extracellular space] + Water [cytosol] → ADP [cytosol] + Gly-Cys [cytosol] + proton [cytosol] + hydrogenphosphate [cytosol] | several | - | (HMPREF9519_RS13100 or HMPREF9519_RS03740) or (HMPREF9519_RS03750 or HMPREF9519_RS13090) or (HMPREF9519_RS03745 or HMPREF9519_RS13105) or (HMPREF9519_RS03765 or HMPREF9519_RS13005 or HMPREF9519_RS13085 or HMPREF9519_RS16705 or HMPREF9519_RS03500 or HMPREF9519_RS14305 or HMPREF9519_RS05725 or HMPREF9519_RS10805 or HMPREF9519_RS05310 or HMPREF9519_RS04310 or HMPREF9519_RS07250) | -
Glycerol Transport via Channel | Glycerol [cytosol] ⇌ Glycerol [extracellular space] | several | - | HMPREF9519_RS06760 | -
Glycyl-L-glutamine transport via ABC system | ATP [cytosol] + Glycyl-L-glutamine [extracellular space] + Water [cytosol] → ADP [cytosol] + Glycyl-L-glutamine [cytosol] + proton [cytosol] + hydrogenphosphate [cytosol] | several | - | (HMPREF9519_RS13100 or HMPREF9519_RS03740) or (HMPREF9519_RS13090 or HMPREF9519_RS03750) or (HMPREF9519_RS13105 or HMPREF9519_RS03745) or (HMPREF9519_RS14305 or HMPREF9519_RS03500 or HMPREF9519_RS05725 or HMPREF9519_RS10805 or HMPREF9519_RS05310 or HMPREF9519_RS04310 or HMPREF9519_RS07250 or HMPREF9519_RS03765 or HMPREF9519_RS13005 or HMPREF9519_RS13085 or HMPREF9519_RS16705) | -
Glycyl-L-glutamate transport via ABC system | ATP [cytosol] + Glycyl-L-glutamate [extracellular space] + Water [cytosol] → ADP [cytosol] + Glycyl-L-glutamate [cytosol] + proton [cytosol] + hydrogenphosphate [cytosol] | several | - | (HMPREF9519_RS03740 or HMPREF9519_RS13100) or (HMPREF9519_RS13090 or HMPREF9519_RS03750) or (HMPREF9519_RS13105 or HMPREF9519_RS03745) or (HMPREF9519_RS05725 or HMPREF9519_RS10805 or HMPREF9519_RS14305 or HMPREF9519_RS03500 or HMPREF9519_RS05310 or HMPREF9519_RS07250 or HMPREF9519_RS04310 or HMPREF9519_RS13005 or HMPREF9519_RS13085 or HMPREF9519_RS03765 or HMPREF9519_RS16705) | -
Transport of Glycylleucine by the Apical Pept1 Amino Acid Transporters | Glycylleucine [extracellular space] + proton [extracellular space] → Glycylleucine [cytosol] + proton [cytosol] | several | - | (HMPREF9519_RS03740 or HMPREF9519_RS13100) or (HMPREF9519_RS03750 or HMPREF9519_RS13090) or (HMPREF9519_RS13105 or HMPREF9519_RS03745) or (HMPREF9519_RS03765 or HMPREF9519_RS13085 or HMPREF9519_RS13005 or HMPREF9519_RS16705 or HMPREF9519_RS14305 or HMPREF9519_RS03500 or HMPREF9519_RS05725 or HMPREF9519_RS10805 or HMPREF9519_RS05310 or HMPREF9519_RS04310 or HMPREF9519_RS07250) | -
Glycyl-L-methionine transport via ABC system | ATP [cytosol] + Glycyl-L-methionine [extracellular space] + Water [cytosol] → ADP [cytosol] + Glycyl-L-methionine [cytosol] + proton [cytosol] + hydrogenphosphate [cytosol] | several | - | (HMPREF9519_RS13100 or HMPREF9519_RS03740) or (HMPREF9519_RS13090 or HMPREF9519_RS03750) or (HMPREF9519_RS03745 or HMPREF9519_RS13105) or (HMPREF9519_RS16705 or HMPREF9519_RS03765 or HMPREF9519_RS13085 or HMPREF9519_RS13005 or HMPREF9519_RS04310 or HMPREF9519_RS07250 or HMPREF9519_RS05310 or HMPREF9519_RS03500 or HMPREF9519_RS14305 or HMPREF9519_RS10805 or HMPREF9519_RS05725) | -

Subsystem: Transport, extracellular